One subsystem of genome-scale metabolic model for Pseudomonas aeruginosa PAO1 (medeirosfilho1/Integration-paeruginosa), a genome-scale metabolic model of Pseudomonas aeruginosa PAO1: 442 reactions and 31 genes (part 5 of 7).

237. Pseudomonas aeruginosa O5 lipopolysaccharide export via shuttle (periplasm to extracellular space)||modified Lipid A|GlcNI-C2-C12:0|GlcNI-C3-C10:0|GlcNII-C2prime-C12:0|GlcNII-C3prime-C10:0|GlcNII-C1prime-AraN[p]
   Pseudomonas aeruginosa LPS common antigen||modified Lipid A|GlcNI-C2-C12:0|GlcNI-C3-C10:0|GlcNII-C2prime-C12:0|GlcNII-C3prime-C10:0|GlcNII-C1prime-AraN [periplasm] → Pseudomonas aeruginosa O5 lipopolysaccharide||modified Lipid A|GlcNI-C2-C12:0|GlcNI-C3-C10:0|GlcNII-C2prime-C12:0|GlcNII-C3prime-C10:0|GlcNII-C1prime-AraN [extracellular]
   Genes: ostA [PA0595] and PA3988
   Note: PROTEIN_ASSOCIATION: OstA and PA3988
PROTEIN_CLASS: null
SOURCE: Curation
DGR: null
DGR_ERROR: null
KEGG: null
METACYC: null
BIGG: null
IMO1056: null
KEGG_PATHWAY: null
METACYC_PATHWAY: null
MODELSEED_PATHWAY: null
REFERENCES: null

238. Pseudomonas aeruginosa O5 lipopolysaccharide export via shuttle (periplasm to extracellular space)||modified Lipid A|GlcNI-C2-C12:0-secondary-C12:0|GlcNI-C3-C10:0|GlcNII-C2prime-C12:0|GlcNII-C3prime-C10:0|GlcNI-C1-AraN GlcNII-C1prime-AraN[p]
   Pseudomonas aeruginosa LPS common antigen||modified Lipid A|GlcNI-C2-C12:0-secondary-C12:0|GlcNI-C3-C10:0|GlcNII-C2prime-C12:0|GlcNII-C3prime-C10:0|GlcNI-C1-AraN GlcNII-C1prime-AraN [periplasm] → Pseudomonas aeruginosa O5 lipopolysaccharide||modified Lipid A|GlcNI-C2-C12:0-secondary-C12:0|GlcNI-C3-C10:0|GlcNII-C2prime-C12:0|GlcNII-C3prime-C10:0|GlcNI-C1-AraN GlcNII-C1prime-AraN [extracellular]
   Genes: ostA [PA0595] and PA3988
   Note: PROTEIN_ASSOCIATION: OstA and PA3988
PROTEIN_CLASS: null
SOURCE: Curation
DGR: null
DGR_ERROR: null
KEGG: null
METACYC: null
BIGG: null
IMO1056: null
KEGG_PATHWAY: null
METACYC_PATHWAY: null
MODELSEED_PATHWAY: null
REFERENCES: null

239. Pseudomonas aeruginosa O5 lipopolysaccharide export via shuttle (periplasm to extracellular space)||modified Lipid A|GlcNI-C2-C12:0-secondary-C12:0(2-OH)|GlcNI-C3-C10:0|GlcNII-C2prime-C12:0|GlcNII-C3prime-C10:0|no AraN[e]
   Pseudomonas aeruginosa LPS common antigen||modified Lipid A|GlcNI-C2-C12:0-secondary-C12:0(2-OH)|GlcNI-C3-C10:0|GlcNII-C2prime-C12:0|GlcNII-C3prime-C10:0|no AraN [periplasm] → Pseudomonas aeruginosa O5 lipopolysaccharide||modified Lipid A|GlcNI-C2-C12:0-secondary-C12:0(2-OH)|GlcNI-C3-C10:0|GlcNII-C2prime-C12:0|GlcNII-C3prime-C10:0|no AraN [extracellular]
   Genes: ostA [PA0595] and PA3988
   Note: PROTEIN_ASSOCIATION: OstA and PA3988
PROTEIN_CLASS: null
SOURCE: Curation
DGR: null
DGR_ERROR: null
KEGG: null
METACYC: null
BIGG: null
IMO1056: null
KEGG_PATHWAY: null
METACYC_PATHWAY: null
MODELSEED_PATHWAY: null
REFERENCES: null

240. Pseudomonas aeruginosa O5 lipopolysaccharide export via shuttle (periplasm to extracellular space)||modified Lipid A|GlcNI-C2-C12:0-secondary-C12:0(2-OH)|GlcNI-C3-C10:0|GlcNII-C2prime-C12:0-secondary-C12:0(2-OH)|GlcNII-C3prime-C10:0|GlcNII-C1prime-AraN[e]
   Pseudomonas aeruginosa LPS common antigen||modified Lipid A|GlcNI-C2-C12:0-secondary-C12:0(2-OH)|GlcNI-C3-C10:0|GlcNII-C2prime-C12:0-secondary-C12:0(2-OH)|GlcNII-C3prime-C10:0|GlcNII-C1prime-AraN [periplasm] → Pseudomonas aeruginosa O5 lipopolysaccharide||modified Lipid A|GlcNI-C2-C12:0-secondary-C12:0(2-OH)|GlcNI-C3-C10:0|GlcNII-C2prime-C12:0-secondary-C12:0(2-OH)|GlcNII-C3prime-C10:0|GlcNII-C1prime-AraN [extracellular]
   Genes: ostA [PA0595] and PA3988
   Note: PROTEIN_ASSOCIATION: OstA and PA3988
PROTEIN_CLASS: null
SOURCE: Curation
DGR: null
DGR_ERROR: null
KEGG: null
METACYC: null
BIGG: null
IMO1056: null
KEGG_PATHWAY: null
METACYC_PATHWAY: null
MODELSEED_PATHWAY: null
REFERENCES: null

241. Pseudomonas aeruginosa O5 lipopolysaccharide export via shuttle (periplasm to extracellular space)||modified Lipid A|GlcNI-C2-C12:0-secondary-C12:0(2-OH)|GlcNI-C3-C10:0|GlcNII-C2prime-C12:0-secondary-C12:0(2-OH)|GlcNII-C3prime-C10:0|no AraN[p]
   Pseudomonas aeruginosa LPS common antigen||modified Lipid A|GlcNI-C2-C12:0-secondary-C12:0(2-OH)|GlcNI-C3-C10:0|GlcNII-C2prime-C12:0-secondary-C12:0(2-OH)|GlcNII-C3prime-C10:0|no AraN [periplasm] → Pseudomonas aeruginosa O5 lipopolysaccharide||modified Lipid A|GlcNI-C2-C12:0-secondary-C12:0(2-OH)|GlcNI-C3-C10:0|GlcNII-C2prime-C12:0-secondary-C12:0(2-OH)|GlcNII-C3prime-C10:0|no AraN [extracellular]
   Genes: ostA [PA0595] and PA3988
   Note: PROTEIN_ASSOCIATION: OstA and PA3988
PROTEIN_CLASS: null
SOURCE: Curation
DGR: null
DGR_ERROR: null
KEGG: null
METACYC: null
BIGG: null
IMO1056: null
KEGG_PATHWAY: null
METACYC_PATHWAY: null
MODELSEED_PATHWAY: null
REFERENCES: null

242. Pseudomonas aeruginosa O5 lipopolysaccharide export via shuttle (periplasm to extracellular space)||modified Lipid A|GlcNI-C2-C12:0-secondary-C12:0|GlcNI-C3-C10:0|GlcNII-C2prime-C12:0|GlcNII-C3prime-C10:0|GlcNII-C1prime-AraN[e]
   Pseudomonas aeruginosa LPS common antigen||modified Lipid A|GlcNI-C2-C12:0-secondary-C12:0|GlcNI-C3-C10:0|GlcNII-C2prime-C12:0|GlcNII-C3prime-C10:0|GlcNII-C1prime-AraN [periplasm] → Pseudomonas aeruginosa O5 lipopolysaccharide||modified Lipid A|GlcNI-C2-C12:0-secondary-C12:0|GlcNI-C3-C10:0|GlcNII-C2prime-C12:0|GlcNII-C3prime-C10:0|GlcNII-C1prime-AraN [extracellular]
   Genes: ostA [PA0595] and PA3988
   Note: PROTEIN_ASSOCIATION: OstA and PA3988
PROTEIN_CLASS: null
SOURCE: Curation
DGR: null
DGR_ERROR: null
KEGG: null
METACYC: null
BIGG: null
IMO1056: null
KEGG_PATHWAY: null
METACYC_PATHWAY: null
MODELSEED_PATHWAY: null
REFERENCES: null

243. Pseudomonas aeruginosa O5 lipopolysaccharide export via shuttle (periplasm to extracellular space)||modified Lipid A|GlcNI-C2-C12:0-secondary-C12:0(2-OH)|GlcNI-C3-C10:0|GlcNII-C2prime-C12:0-secondary-C12:0(2-OH)|GlcNII-C3prime-C10:0|GlcNI-C1-AraN GlcNII-C1prime-AraN[e]
   Pseudomonas aeruginosa LPS common antigen||modified Lipid A|GlcNI-C2-C12:0-secondary-C12:0(2-OH)|GlcNI-C3-C10:0|GlcNII-C2prime-C12:0-secondary-C12:0(2-OH)|GlcNII-C3prime-C10:0|GlcNI-C1-AraN GlcNII-C1prime-AraN [periplasm] → Pseudomonas aeruginosa O5 lipopolysaccharide||modified Lipid A|GlcNI-C2-C12:0-secondary-C12:0(2-OH)|GlcNI-C3-C10:0|GlcNII-C2prime-C12:0-secondary-C12:0(2-OH)|GlcNII-C3prime-C10:0|GlcNI-C1-AraN GlcNII-C1prime-AraN [extracellular]
   Genes: ostA [PA0595] and PA3988
   Note: PROTEIN_ASSOCIATION: OstA and PA3988
PROTEIN_CLASS: null
SOURCE: Curation
DGR: null
DGR_ERROR: null
KEGG: null
METACYC: null
BIGG: null
IMO1056: null
KEGG_PATHWAY: null
METACYC_PATHWAY: null
MODELSEED_PATHWAY: null
REFERENCES: null

244. Pseudomonas aeruginosa O5 lipopolysaccharide export via shuttle (periplasm to extracellular space)||modified Lipid A|GlcNI-C2-C12:0|GlcNI-C3-C10:0|GlcNII-C2prime-C12:0-secondary-C12:0|GlcNII-C3prime-C10:0|GlcNII-C1prime-AraN[e]
   Pseudomonas aeruginosa LPS common antigen||modified Lipid A|GlcNI-C2-C12:0|GlcNI-C3-C10:0|GlcNII-C2prime-C12:0-secondary-C12:0|GlcNII-C3prime-C10:0|GlcNII-C1prime-AraN [periplasm] → Pseudomonas aeruginosa O5 lipopolysaccharide||modified Lipid A|GlcNI-C2-C12:0|GlcNI-C3-C10:0|GlcNII-C2prime-C12:0-secondary-C12:0|GlcNII-C3prime-C10:0|GlcNII-C1prime-AraN [extracellular]
   Genes: ostA [PA0595] and PA3988
   Note: PROTEIN_ASSOCIATION: OstA and PA3988
PROTEIN_CLASS: null
SOURCE: Curation
DGR: null
DGR_ERROR: null
KEGG: null
METACYC: null
BIGG: null
IMO1056: null
KEGG_PATHWAY: null
METACYC_PATHWAY: null
MODELSEED_PATHWAY: null
REFERENCES: null

245. Pseudomonas aeruginosa O5 lipopolysaccharide export via shuttle (periplasm to extracellular space)||modified Lipid A|GlcNI-C2-C12:0-secondary-C12:0|GlcNI-C3-C10:0|GlcNII-C2prime-C12:0-secondary-C12:0(2-OH)|GlcNII-C3prime-C10:0|GlcNI-C1-AraN GlcNII-C1prime-AraN[p]
   Pseudomonas aeruginosa LPS common antigen||modified Lipid A|GlcNI-C2-C12:0-secondary-C12:0|GlcNI-C3-C10:0|GlcNII-C2prime-C12:0-secondary-C12:0(2-OH)|GlcNII-C3prime-C10:0|GlcNI-C1-AraN GlcNII-C1prime-AraN [periplasm] → Pseudomonas aeruginosa O5 lipopolysaccharide||modified Lipid A|GlcNI-C2-C12:0-secondary-C12:0|GlcNI-C3-C10:0|GlcNII-C2prime-C12:0-secondary-C12:0(2-OH)|GlcNII-C3prime-C10:0|GlcNI-C1-AraN GlcNII-C1prime-AraN [extracellular]
   Genes: ostA [PA0595] and PA3988
   Note: PROTEIN_ASSOCIATION: OstA and PA3988
PROTEIN_CLASS: null
SOURCE: Curation
DGR: null
DGR_ERROR: null
KEGG: null
METACYC: null
BIGG: null
IMO1056: null
KEGG_PATHWAY: null
METACYC_PATHWAY: null
MODELSEED_PATHWAY: null
REFERENCES: null

246. Pseudomonas aeruginosa O5 lipopolysaccharide export via shuttle (periplasm to extracellular space)||modified Lipid A|GlcNI-C2-C12:0-secondary-C12:0|GlcNI-C3-C10:0|GlcNII-C2prime-C12:0-secondary-C12:0|GlcNII-C3prime-C10:0|GlcNI-C1-AraN GlcNII-C1prime-AraN[p]
   Pseudomonas aeruginosa LPS common antigen||modified Lipid A|GlcNI-C2-C12:0-secondary-C12:0|GlcNI-C3-C10:0|GlcNII-C2prime-C12:0-secondary-C12:0|GlcNII-C3prime-C10:0|GlcNI-C1-AraN GlcNII-C1prime-AraN [periplasm] → Pseudomonas aeruginosa O5 lipopolysaccharide||modified Lipid A|GlcNI-C2-C12:0-secondary-C12:0|GlcNI-C3-C10:0|GlcNII-C2prime-C12:0-secondary-C12:0|GlcNII-C3prime-C10:0|GlcNI-C1-AraN GlcNII-C1prime-AraN [extracellular]
   Genes: ostA [PA0595] and PA3988
   Note: PROTEIN_ASSOCIATION: OstA and PA3988
PROTEIN_CLASS: null
SOURCE: Curation
DGR: null
DGR_ERROR: null
KEGG: null
METACYC: null
BIGG: null
IMO1056: null
KEGG_PATHWAY: null
METACYC_PATHWAY: null
MODELSEED_PATHWAY: null
REFERENCES: null

247. Pseudomonas aeruginosa O5 lipopolysaccharide export via shuttle (periplasm to extracellular space)||modified Lipid A|GlcNI-C2-C12:0-secondary-C12:0|GlcNI-C3-C10:0|GlcNII-C2prime-C12:0-secondary-C12:0(2-OH)|GlcNII-C3prime-C10:0|GlcNI-C1-AraN[p]
   Pseudomonas aeruginosa LPS common antigen||modified Lipid A|GlcNI-C2-C12:0-secondary-C12:0|GlcNI-C3-C10:0|GlcNII-C2prime-C12:0-secondary-C12:0(2-OH)|GlcNII-C3prime-C10:0|GlcNI-C1-AraN [periplasm] → Pseudomonas aeruginosa O5 lipopolysaccharide||modified Lipid A|GlcNI-C2-C12:0-secondary-C12:0|GlcNI-C3-C10:0|GlcNII-C2prime-C12:0-secondary-C12:0(2-OH)|GlcNII-C3prime-C10:0|GlcNI-C1-AraN [extracellular]
   Genes: ostA [PA0595] and PA3988
   Note: PROTEIN_ASSOCIATION: OstA and PA3988
PROTEIN_CLASS: null
SOURCE: Curation
DGR: null
DGR_ERROR: null
KEGG: null
METACYC: null
BIGG: null
IMO1056: null
KEGG_PATHWAY: null
METACYC_PATHWAY: null
MODELSEED_PATHWAY: null
REFERENCES: null

248. Pseudomonas aeruginosa O5 lipopolysaccharide export via shuttle (periplasm to extracellular space)||modified Lipid A|GlcNI-C2-C12:0-secondary-C12:0(2-OH)|GlcNI-C3-C10:0|GlcNII-C2prime-C12:0|GlcNII-C3prime-C10:0|GlcNI-C1-AraN[p]
   Pseudomonas aeruginosa LPS common antigen||modified Lipid A|GlcNI-C2-C12:0-secondary-C12:0(2-OH)|GlcNI-C3-C10:0|GlcNII-C2prime-C12:0|GlcNII-C3prime-C10:0|GlcNI-C1-AraN [periplasm] → Pseudomonas aeruginosa O5 lipopolysaccharide||modified Lipid A|GlcNI-C2-C12:0-secondary-C12:0(2-OH)|GlcNI-C3-C10:0|GlcNII-C2prime-C12:0|GlcNII-C3prime-C10:0|GlcNI-C1-AraN [extracellular]
   Genes: ostA [PA0595] and PA3988
   Note: PROTEIN_ASSOCIATION: OstA and PA3988
PROTEIN_CLASS: null
SOURCE: Curation
DGR: null
DGR_ERROR: null
KEGG: null
METACYC: null
BIGG: null
IMO1056: null
KEGG_PATHWAY: null
METACYC_PATHWAY: null
MODELSEED_PATHWAY: null
REFERENCES: null

249. Pseudomonas aeruginosa O5 lipopolysaccharide export via shuttle (periplasm to extracellular space)||modified Lipid A|GlcNI-C2-C12:0-secondary-C12:0|GlcNI-C3-C10:0|GlcNII-C2prime-C12:0-secondary-C12:0|GlcNII-C3prime-C10:0|no AraN[e]
   Pseudomonas aeruginosa LPS common antigen||modified Lipid A|GlcNI-C2-C12:0-secondary-C12:0|GlcNI-C3-C10:0|GlcNII-C2prime-C12:0-secondary-C12:0|GlcNII-C3prime-C10:0|no AraN [periplasm] → Pseudomonas aeruginosa O5 lipopolysaccharide||modified Lipid A|GlcNI-C2-C12:0-secondary-C12:0|GlcNI-C3-C10:0|GlcNII-C2prime-C12:0-secondary-C12:0|GlcNII-C3prime-C10:0|no AraN [extracellular]
   Genes: ostA [PA0595] and PA3988
   Note: PROTEIN_ASSOCIATION: OstA and PA3988
PROTEIN_CLASS: null
SOURCE: Curation
DGR: null
DGR_ERROR: null
KEGG: null
METACYC: null
BIGG: null
IMO1056: null
KEGG_PATHWAY: null
METACYC_PATHWAY: null
MODELSEED_PATHWAY: null
REFERENCES: null

250. Pseudomonas aeruginosa O5 lipopolysaccharide export via shuttle (periplasm to extracellular space)||modified Lipid A|GlcNI-C2-C12:0-secondary-C12:0(2-OH)|GlcNI-C3-C10:0|GlcNII-C2prime-C12:0-secondary-C12:0(2-OH)|GlcNII-C3prime-C10:0|GlcNI-C1-AraN[p]
   Pseudomonas aeruginosa LPS common antigen||modified Lipid A|GlcNI-C2-C12:0-secondary-C12:0(2-OH)|GlcNI-C3-C10:0|GlcNII-C2prime-C12:0-secondary-C12:0(2-OH)|GlcNII-C3prime-C10:0|GlcNI-C1-AraN [periplasm] → Pseudomonas aeruginosa O5 lipopolysaccharide||modified Lipid A|GlcNI-C2-C12:0-secondary-C12:0(2-OH)|GlcNI-C3-C10:0|GlcNII-C2prime-C12:0-secondary-C12:0(2-OH)|GlcNII-C3prime-C10:0|GlcNI-C1-AraN [extracellular]
   Genes: ostA [PA0595] and PA3988
   Note: PROTEIN_ASSOCIATION: OstA and PA3988
PROTEIN_CLASS: null
SOURCE: Curation
DGR: null
DGR_ERROR: null
KEGG: null
METACYC: null
BIGG: null
IMO1056: null
KEGG_PATHWAY: null
METACYC_PATHWAY: null
MODELSEED_PATHWAY: null
REFERENCES: null

251. Pseudomonas aeruginosa O5 lipopolysaccharide export via shuttle (periplasm to extracellular space)||modified Lipid A|GlcNI-C2-C12:0-secondary-C12:0|GlcNI-C3-C10:0|GlcNII-C2prime-C12:0-secondary-C12:0|GlcNII-C3prime-C10:0|GlcNI-C1-AraN[p]
   Pseudomonas aeruginosa LPS common antigen||modified Lipid A|GlcNI-C2-C12:0-secondary-C12:0|GlcNI-C3-C10:0|GlcNII-C2prime-C12:0-secondary-C12:0|GlcNII-C3prime-C10:0|GlcNI-C1-AraN [periplasm] → Pseudomonas aeruginosa O5 lipopolysaccharide||modified Lipid A|GlcNI-C2-C12:0-secondary-C12:0|GlcNI-C3-C10:0|GlcNII-C2prime-C12:0-secondary-C12:0|GlcNII-C3prime-C10:0|GlcNI-C1-AraN [extracellular]
   Genes: ostA [PA0595] and PA3988
   Note: PROTEIN_ASSOCIATION: OstA and PA3988
PROTEIN_CLASS: null
SOURCE: Curation
DGR: null
DGR_ERROR: null
KEGG: null
METACYC: null
BIGG: null
IMO1056: null
KEGG_PATHWAY: null
METACYC_PATHWAY: null
MODELSEED_PATHWAY: null
REFERENCES: null

252. Pseudomonas aeruginosa O5 lipopolysaccharide export via shuttle (periplasm to extracellular space)||modified Lipid A|GlcNI-C2-C12:0|GlcNI-C3-C10:0|GlcNII-C2prime-C12:0-secondary-C12:0|GlcNII-C3prime-C10:0|no AraN[p]
   Pseudomonas aeruginosa LPS common antigen||modified Lipid A|GlcNI-C2-C12:0|GlcNI-C3-C10:0|GlcNII-C2prime-C12:0-secondary-C12:0|GlcNII-C3prime-C10:0|no AraN [periplasm] → Pseudomonas aeruginosa O5 lipopolysaccharide||modified Lipid A|GlcNI-C2-C12:0|GlcNI-C3-C10:0|GlcNII-C2prime-C12:0-secondary-C12:0|GlcNII-C3prime-C10:0|no AraN [extracellular]
   Genes: ostA [PA0595] and PA3988
   Note: PROTEIN_ASSOCIATION: OstA and PA3988
PROTEIN_CLASS: null
SOURCE: Curation
DGR: null
DGR_ERROR: null
KEGG: null
METACYC: null
BIGG: null
IMO1056: null
KEGG_PATHWAY: null
METACYC_PATHWAY: null
MODELSEED_PATHWAY: null
REFERENCES: null

253. Pseudomonas aeruginosa O5 lipopolysaccharide export via shuttle (periplasm to extracellular space)||modified Lipid A|GlcNI-C2-C12:0|GlcNI-C3-C10:0|GlcNII-C2prime-C12:0-secondary-C12:0(2-OH)|GlcNII-C3prime-C10:0|GlcNI-C1-AraN GlcNII-C1prime-AraN[e]
   Pseudomonas aeruginosa LPS common antigen||modified Lipid A|GlcNI-C2-C12:0|GlcNI-C3-C10:0|GlcNII-C2prime-C12:0-secondary-C12:0(2-OH)|GlcNII-C3prime-C10:0|GlcNI-C1-AraN GlcNII-C1prime-AraN [periplasm] → Pseudomonas aeruginosa O5 lipopolysaccharide||modified Lipid A|GlcNI-C2-C12:0|GlcNI-C3-C10:0|GlcNII-C2prime-C12:0-secondary-C12:0(2-OH)|GlcNII-C3prime-C10:0|GlcNI-C1-AraN GlcNII-C1prime-AraN [extracellular]
   Genes: ostA [PA0595] and PA3988
   Note: PROTEIN_ASSOCIATION: OstA and PA3988
PROTEIN_CLASS: null
SOURCE: Curation
DGR: null
DGR_ERROR: null
KEGG: null
METACYC: null
BIGG: null
IMO1056: null
KEGG_PATHWAY: null
METACYC_PATHWAY: null
MODELSEED_PATHWAY: null
REFERENCES: null

254. Pseudomonas aeruginosa O5 lipopolysaccharide export via shuttle (periplasm to extracellular space)||modified Lipid A|GlcNI-C2-C12:0|GlcNI-C3-C10:0|GlcNII-C2prime-C12:0|GlcNII-C3prime-C10:0|GlcNI-C1-AraN GlcNII-C1prime-AraN[e]
   Pseudomonas aeruginosa LPS common antigen||modified Lipid A|GlcNI-C2-C12:0|GlcNI-C3-C10:0|GlcNII-C2prime-C12:0|GlcNII-C3prime-C10:0|GlcNI-C1-AraN GlcNII-C1prime-AraN [periplasm] → Pseudomonas aeruginosa O5 lipopolysaccharide||modified Lipid A|GlcNI-C2-C12:0|GlcNI-C3-C10:0|GlcNII-C2prime-C12:0|GlcNII-C3prime-C10:0|GlcNI-C1-AraN GlcNII-C1prime-AraN [extracellular]
   Genes: ostA [PA0595] and PA3988
   Note: PROTEIN_ASSOCIATION: OstA and PA3988
PROTEIN_CLASS: null
SOURCE: Curation
DGR: null
DGR_ERROR: null
KEGG: null
METACYC: null
BIGG: null
IMO1056: null
KEGG_PATHWAY: null
METACYC_PATHWAY: null
MODELSEED_PATHWAY: null
REFERENCES: null

255. Pseudomonas aeruginosa O5 lipopolysaccharide export via shuttle (periplasm to extracellular space)||modified Lipid A|GlcNI-C2-C12:0-secondary-C12:0(2-OH)|GlcNI-C3-C10:0|GlcNII-C2prime-C12:0|GlcNII-C3prime-C10:0|GlcNI-C1-AraN GlcNII-C1prime-AraN[e]
   Pseudomonas aeruginosa LPS common antigen||modified Lipid A|GlcNI-C2-C12:0-secondary-C12:0(2-OH)|GlcNI-C3-C10:0|GlcNII-C2prime-C12:0|GlcNII-C3prime-C10:0|GlcNI-C1-AraN GlcNII-C1prime-AraN [periplasm] → Pseudomonas aeruginosa O5 lipopolysaccharide||modified Lipid A|GlcNI-C2-C12:0-secondary-C12:0(2-OH)|GlcNI-C3-C10:0|GlcNII-C2prime-C12:0|GlcNII-C3prime-C10:0|GlcNI-C1-AraN GlcNII-C1prime-AraN [extracellular]
   Genes: ostA [PA0595] and PA3988
   Note: PROTEIN_ASSOCIATION: OstA and PA3988
PROTEIN_CLASS: null
SOURCE: Curation
DGR: null
DGR_ERROR: null
KEGG: null
METACYC: null
BIGG: null
IMO1056: null
KEGG_PATHWAY: null
METACYC_PATHWAY: null
MODELSEED_PATHWAY: null
REFERENCES: null

256. Pseudomonas aeruginosa O5 lipopolysaccharide export via shuttle (periplasm to extracellular space)||modified Lipid A|GlcNI-C2-C12:0-secondary-C12:0|GlcNI-C3-C10:0|GlcNII-C2prime-C12:0-secondary-C12:0|GlcNII-C3prime-C10:0|GlcNII-C1prime-AraN[e]
   Pseudomonas aeruginosa LPS common antigen||modified Lipid A|GlcNI-C2-C12:0-secondary-C12:0|GlcNI-C3-C10:0|GlcNII-C2prime-C12:0-secondary-C12:0|GlcNII-C3prime-C10:0|GlcNII-C1prime-AraN [periplasm] → Pseudomonas aeruginosa O5 lipopolysaccharide||modified Lipid A|GlcNI-C2-C12:0-secondary-C12:0|GlcNI-C3-C10:0|GlcNII-C2prime-C12:0-secondary-C12:0|GlcNII-C3prime-C10:0|GlcNII-C1prime-AraN [extracellular]
   Genes: ostA [PA0595] and PA3988
   Note: PROTEIN_ASSOCIATION: OstA and PA3988
PROTEIN_CLASS: null
SOURCE: Curation
DGR: null
DGR_ERROR: null
KEGG: null
METACYC: null
BIGG: null
IMO1056: null
KEGG_PATHWAY: null
METACYC_PATHWAY: null
MODELSEED_PATHWAY: null
REFERENCES: null

257. Pseudomonas aeruginosa O5 lipopolysaccharide export via shuttle (periplasm to extracellular space)||modified Lipid A|GlcNI-C2-C12:0-secondary-C12:0(2-OH)|GlcNI-C3-C10:0|GlcNII-C2prime-C12:0-secondary-C12:0|GlcNII-C3prime-C10:0|GlcNII-C1prime-AraN[e]
   Pseudomonas aeruginosa LPS common antigen||modified Lipid A|GlcNI-C2-C12:0-secondary-C12:0(2-OH)|GlcNI-C3-C10:0|GlcNII-C2prime-C12:0-secondary-C12:0|GlcNII-C3prime-C10:0|GlcNII-C1prime-AraN [periplasm] → Pseudomonas aeruginosa O5 lipopolysaccharide||modified Lipid A|GlcNI-C2-C12:0-secondary-C12:0(2-OH)|GlcNI-C3-C10:0|GlcNII-C2prime-C12:0-secondary-C12:0|GlcNII-C3prime-C10:0|GlcNII-C1prime-AraN [extracellular]
   Genes: ostA [PA0595] and PA3988
   Note: PROTEIN_ASSOCIATION: OstA and PA3988
PROTEIN_CLASS: null
SOURCE: Curation
DGR: null
DGR_ERROR: null
KEGG: null
METACYC: null
BIGG: null
IMO1056: null
KEGG_PATHWAY: null
METACYC_PATHWAY: null
MODELSEED_PATHWAY: null
REFERENCES: null

258. Pseudomonas aeruginosa O5 lipopolysaccharide export via shuttle (periplasm to extracellular space)||modified Lipid A|GlcNI-C2-C12:0|GlcNI-C3-C10:0|GlcNII-C2prime-C12:0|GlcNII-C3prime-C10:0|no AraN[p]
   Pseudomonas aeruginosa LPS common antigen||modified Lipid A|GlcNI-C2-C12:0|GlcNI-C3-C10:0|GlcNII-C2prime-C12:0|GlcNII-C3prime-C10:0|no AraN [periplasm] → Pseudomonas aeruginosa O5 lipopolysaccharide||modified Lipid A|GlcNI-C2-C12:0|GlcNI-C3-C10:0|GlcNII-C2prime-C12:0|GlcNII-C3prime-C10:0|no AraN [extracellular]
   Genes: ostA [PA0595] and PA3988
   Note: PROTEIN_ASSOCIATION: OstA and PA3988
PROTEIN_CLASS: null
SOURCE: Curation
DGR: null
DGR_ERROR: null
KEGG: null
METACYC: null
BIGG: null
IMO1056: null
KEGG_PATHWAY: null
METACYC_PATHWAY: null
MODELSEED_PATHWAY: null
REFERENCES: null

259. L-Methionine S-oxide transport via diffusion (extracellular to periplasm, reversible)
   L-Methionine S-oxide [extracellular] ⇌ L-Methionine S-oxide [periplasm]
   Genes: oprF [PA1777]
   Note: PROTEIN_ASSOCIATION: OprF
PROTEIN_CLASS: 1.B.6
SOURCE: Curation
DGR: null
DGR_ERROR: null
KEGG: null
METACYC: null
BIGG: null
IMO1056: null
KEGG_PATHWAY: null
METACYC_PATHWAY: null
MODELSEED_PATHWAY: null
REFERENCES: null

260. N-Formyl-L-methionine transport via diffusion (extracellular to periplasm, reversible)
   N-Formyl-L-methionine [extracellular] ⇌ N-Formyl-L-methionine [periplasm]
   Genes: oprF [PA1777]
   Note: PROTEIN_ASSOCIATION: OprF
PROTEIN_CLASS: 1.B.6
SOURCE: Curation
DGR: null
DGR_ERROR: null
KEGG: null
METACYC: null
BIGG: null
IMO1056: null
KEGG_PATHWAY: null
METACYC_PATHWAY: null
MODELSEED_PATHWAY: null
REFERENCES: null

261. Stachydrine transport via diffusion (extracellular to periplasm, reversible)
   Stachydrine [extracellular] ⇌ Stachydrine [periplasm]
   Genes: oprF [PA1777]
   Note: PROTEIN_ASSOCIATION: OprF
PROTEIN_CLASS: 1.B.6
SOURCE: Curation
DGR: null
DGR_ERROR: null
KEGG: null
METACYC: null
BIGG: null
IMO1056: null
KEGG_PATHWAY: null
METACYC_PATHWAY: null
MODELSEED_PATHWAY: null
REFERENCES: null

262. L-methionine R-oxide transport via diffusion (extracellular to periplasm, reversible)
   L-methionine R-oxide [extracellular] ⇌ L-methionine R-oxide [periplasm]
   Genes: oprF [PA1777]
   Note: PROTEIN_ASSOCIATION: OprF
PROTEIN_CLASS: 1.B.6
SOURCE: Curation
DGR: null
DGR_ERROR: null
KEGG: null
METACYC: null
BIGG: null
IMO1056: null
KEGG_PATHWAY: null
METACYC_PATHWAY: null
MODELSEED_PATHWAY: null
REFERENCES: null

263. Gluconolactone transport via diffusion (extracellular to periplasm, reversible)
   Gluconolactone [extracellular] ⇌ Gluconolactone [periplasm]
   Genes: (oprF [PA1777]) or (PA2291) or (oprB [PA3186]) or (PA4099)
   Note: PROTEIN_ASSOCIATION: OprF or OprB or OprA pr PA4099
PROTEIN_CLASS: 1.B.6|1.B.19.1
SOURCE: Curation
DGR: null
DGR_ERROR: null
KEGG: null
METACYC: null
BIGG: null
IMO1056: null
KEGG_PATHWAY: null
METACYC_PATHWAY: null
MODELSEED_PATHWAY: null
REFERENCES: null

264. PPi transport via diffusion (extracellular to periplasm, reversible)
   PPi [extracellular] ⇌ PPi [periplasm]
   Genes: oprO [PA3280]
   Note: PROTEIN_ASSOCIATION: OprO
PROTEIN_CLASS: 1.B.5.1
SOURCE: Curation
DGR: null
DGR_ERROR: null
KEGG: null
METACYC: null
BIGG: null
IMO1056: null
KEGG_PATHWAY: null
METACYC_PATHWAY: null
MODELSEED_PATHWAY: null
REFERENCES: null

265. Nitrogen transport via diffusion (extracellular to periplasm, reversible)
   N2 [extracellular] ⇌ N2 [periplasm]
   Genes: none (spontaneous)
   Note: PROTEIN_ASSOCIATION: SPONTANEOUS
PROTEIN_CLASS: SPONTANEOUS
SOURCE: Curation
DGR: null
DGR_ERROR: null
KEGG: null
METACYC: null
BIGG: null
IMO1056: null
KEGG_PATHWAY: null
METACYC_PATHWAY: null
MODELSEED_PATHWAY: null
REFERENCES: null

266. D-Glutamate transport via diffusion (extracellular to periplasm, reversible)
   D-Glutamate [extracellular] ⇌ D-Glutamate [periplasm]
   Genes: oprF [PA1777]
   Note: PROTEIN_ASSOCIATION: OprF
PROTEIN_CLASS: 1.B.6
SOURCE: Curation
DGR: null
DGR_ERROR: null
KEGG: null
METACYC: null
BIGG: null
IMO1056: null
KEGG_PATHWAY: null
METACYC_PATHWAY: null
MODELSEED_PATHWAY: null
REFERENCES: null

267. Malonate transport via diffusion (extracellular to periplasm, reversible)
   Malonate [extracellular] ⇌ Malonate [periplasm]
   Genes: oprF [PA1777]
   Note: PROTEIN_ASSOCIATION: OprF
PROTEIN_CLASS: 1.B.6
SOURCE: Curation
DGR: null
DGR_ERROR: null
KEGG: null
METACYC: null
BIGG: null
IMO1056: null
KEGG_PATHWAY: null
METACYC_PATHWAY: null
MODELSEED_PATHWAY: null
REFERENCES: null

268. D-Lysine transport via diffusion (extracellular to periplasm, reversible)
   D-Lysine [extracellular] ⇌ D-Lysine [periplasm]
   Genes: oprF [PA1777]
   Note: PROTEIN_ASSOCIATION: OprF
PROTEIN_CLASS: 1.B.6
SOURCE: Curation
DGR: null
DGR_ERROR: null
KEGG: null
METACYC: null
BIGG: null
IMO1056: null
KEGG_PATHWAY: null
METACYC_PATHWAY: null
MODELSEED_PATHWAY: null
REFERENCES: null

269. (R)-3-Hydroxybutanoate transport via diffusion (extracellular to periplasm, reversible)
   (R)-3-Hydroxybutanoate [extracellular] ⇌ (R)-3-Hydroxybutanoate [periplasm]
   Genes: oprF [PA1777]
   Note: PROTEIN_ASSOCIATION: OprF
PROTEIN_CLASS: 1.B.6
SOURCE: Curation
DGR: null
DGR_ERROR: null
KEGG: null
METACYC: null
BIGG: null
IMO1056: null
KEGG_PATHWAY: null
METACYC_PATHWAY: null
MODELSEED_PATHWAY: null
REFERENCES: null

270. Cis,cis-Muconate transport via diffusion (extracellular to periplasm, reversible)
   cis,cis-Muconate [extracellular] ⇌ cis,cis-Muconate [periplasm]
   Genes: oprF [PA1777]
   Note: PROTEIN_ASSOCIATION: OprF
PROTEIN_CLASS: 1.B.6
SOURCE: Curation
DGR: null
DGR_ERROR: null
KEGG: null
METACYC: null
BIGG: null
IMO1056: null
KEGG_PATHWAY: null
METACYC_PATHWAY: null
MODELSEED_PATHWAY: null
REFERENCES: null

271. D-Valine transport via diffusion (extracellular to periplasm, reversible)
   D-Valine [extracellular] ⇌ D-Valine [periplasm]
   Genes: oprF [PA1777]
   Note: PROTEIN_ASSOCIATION: OprF
PROTEIN_CLASS: 1.B.6
SOURCE: Curation
DGR: null
DGR_ERROR: null
KEGG: null
METACYC: null
BIGG: null
IMO1056: null
KEGG_PATHWAY: null
METACYC_PATHWAY: null
MODELSEED_PATHWAY: null
REFERENCES: null

272. Lead transport via diffusion (extracellular to periplasm, reversible)
   Pb [extracellular] ⇌ Pb [periplasm]
   Genes: oprF [PA1777]
   Note: PROTEIN_ASSOCIATION: OprF
PROTEIN_CLASS: 1.B.6
SOURCE: Curation
DGR: null
DGR_ERROR: null
KEGG: null
METACYC: null
BIGG: null
IMO1056: null
KEGG_PATHWAY: null
METACYC_PATHWAY: null
MODELSEED_PATHWAY: null
REFERENCES: null

273. L-Glutamine transport via diffusion (extracellular to periplasm, reversible)
   L-Glutamine [extracellular] ⇌ L-Glutamine [periplasm]
   Genes: (oprD [PA0958]) or (oprF [PA1777])
   Note: PROTEIN_ASSOCIATION: OprF or OprD
PROTEIN_CLASS: 1.B.6
SOURCE: Curation
DGR: null
DGR_ERROR: null
KEGG: null
METACYC: null
BIGG: null
IMO1056: null
KEGG_PATHWAY: null
METACYC_PATHWAY: null
MODELSEED_PATHWAY: null
REFERENCES: null

274. L-Cysteine transport via diffusion (extracellular to periplasm, reversible)
   L-Cysteine [extracellular] ⇌ L-Cysteine [periplasm]
   Genes: oprF [PA1777]
   Note: PROTEIN_ASSOCIATION: OprF
PROTEIN_CLASS: 1.B.6
SOURCE: Curation
DGR: null
DGR_ERROR: null
KEGG: null
METACYC: null
BIGG: null
IMO1056: null
KEGG_PATHWAY: null
METACYC_PATHWAY: null
MODELSEED_PATHWAY: null
REFERENCES: null

275. D-Ribose transport via diffusion (extracellular to periplasm, reversible)
   D-Ribose [extracellular] ⇌ D-Ribose [periplasm]
   Genes: (oprF [PA1777]) or (PA2291) or (oprB [PA3186]) or (PA4099)
   Note: PROTEIN_ASSOCIATION: OprF or OprB or OprA pr PA4099
PROTEIN_CLASS: 1.B.6|1.B.19.1
SOURCE: Curation
DGR: null
DGR_ERROR: null
KEGG: null
METACYC: null
BIGG: null
IMO1056: null
KEGG_PATHWAY: null
METACYC_PATHWAY: null
MODELSEED_PATHWAY: null
REFERENCES: null

276. D-Mannose transport via diffusion (extracellular to periplasm, reversible)
   D-Mannose [extracellular] ⇌ D-Mannose [periplasm]
   Genes: (oprF [PA1777]) or (PA2291) or (oprB [PA3186]) or (PA4099)
   Note: PROTEIN_ASSOCIATION: OprF or OprB or OprA pr PA4099
PROTEIN_CLASS: 1.B.6|1.B.19.1
SOURCE: Curation
DGR: null
DGR_ERROR: null
KEGG: null
METACYC: null
BIGG: null
IMO1056: null
KEGG_PATHWAY: null
METACYC_PATHWAY: null
MODELSEED_PATHWAY: null
REFERENCES: null

277. Taurine transport via diffusion (extracellular to periplasm, reversible)
   Taurine [extracellular] ⇌ Taurine [periplasm]
   Genes: oprF [PA1777]
   Note: PROTEIN_ASSOCIATION: OprF
PROTEIN_CLASS: 1.B.6
SOURCE: Curation
DGR: null
DGR_ERROR: null
KEGG: null
METACYC: null
BIGG: null
IMO1056: null
KEGG_PATHWAY: null
METACYC_PATHWAY: null
MODELSEED_PATHWAY: null
REFERENCES: null

278. H2S2O3 transport via diffusion (extracellular to periplasm, reversible)
   H2S2O3 [extracellular] ⇌ H2S2O3 [periplasm]
   Genes: oprF [PA1777]
   Note: PROTEIN_ASSOCIATION: OprF
PROTEIN_CLASS: 1.B.6
SOURCE: Curation
DGR: null
DGR_ERROR: null
KEGG: null
METACYC: null
BIGG: null
IMO1056: null
KEGG_PATHWAY: null
METACYC_PATHWAY: null
MODELSEED_PATHWAY: null
REFERENCES: null

279. D-Mannitol transport via diffusion (extracellular to periplasm, reversible)
   D-Mannitol [extracellular] ⇌ D-Mannitol [periplasm]
   Genes: (oprF [PA1777]) or (PA2291) or (oprB [PA3186]) or (PA4099)
   Note: PROTEIN_ASSOCIATION: OprF or OprB or OprA pr PA4099
PROTEIN_CLASS: 1.B.6|1.B.19.1
SOURCE: Curation
DGR: null
DGR_ERROR: null
KEGG: null
METACYC: null
BIGG: null
IMO1056: null
KEGG_PATHWAY: null
METACYC_PATHWAY: null
MODELSEED_PATHWAY: null
REFERENCES: null

280. L-Cystine transport via diffusion (extracellular to periplasm, reversible)
   L-Cystine [extracellular] ⇌ L-Cystine [periplasm]
   Genes: oprF [PA1777]
   Note: PROTEIN_ASSOCIATION: OprF
PROTEIN_CLASS: 1.B.6
SOURCE: Curation
DGR: null
DGR_ERROR: null
KEGG: null
METACYC: null
BIGG: null
IMO1056: null
KEGG_PATHWAY: null
METACYC_PATHWAY: null
MODELSEED_PATHWAY: null
REFERENCES: null

281. L-Cysteate transport via diffusion (extracellular to periplasm, reversible)
   L-Cysteate [extracellular] ⇌ L-Cysteate [periplasm]
   Genes: oprF [PA1777]
   Note: PROTEIN_ASSOCIATION: OprF
PROTEIN_CLASS: 1.B.6
SOURCE: Curation
DGR: null
DGR_ERROR: null
KEGG: null
METACYC: null
BIGG: null
IMO1056: null
KEGG_PATHWAY: null
METACYC_PATHWAY: null
MODELSEED_PATHWAY: null
REFERENCES: null

282. Vitamin B12r transport via diffusion (extracellular to periplasm, reversible)
   Vitamin B12r [extracellular] ⇌ Vitamin B12r [periplasm]
   Genes: oprF [PA1777]
   Note: PROTEIN_ASSOCIATION: OprF
PROTEIN_CLASS: 1.B.6
SOURCE: Curation
DGR: null
DGR_ERROR: null
KEGG: null
METACYC: null
BIGG: null
IMO1056: null
KEGG_PATHWAY: null
METACYC_PATHWAY: null
MODELSEED_PATHWAY: null
REFERENCES: null

283. Cbl transport via diffusion (extracellular to periplasm, reversible)
   Cbl [extracellular] ⇌ Cbl [periplasm]
   Genes: oprF [PA1777]
   Note: PROTEIN_ASSOCIATION: OprF
PROTEIN_CLASS: 1.B.6
SOURCE: Curation
DGR: null
DGR_ERROR: null
KEGG: null
METACYC: null
BIGG: null
IMO1056: null
KEGG_PATHWAY: null
METACYC_PATHWAY: null
MODELSEED_PATHWAY: null
REFERENCES: null

284. Cys-Gly transport via diffusion (extracellular to periplasm, reversible)
   Cys-Gly [extracellular] ⇌ Cys-Gly [periplasm]
   Genes: (PA0189) or (PA0240) or (oprE [PA0291]) or (oprD [PA0958]) or (PA1025) or (oprF [PA1777]) or (PA2213) or (PA2420) or (PA2760) or (PA3038) or (PA3588) or (PA4137) or (PA4179)
   Note: PROTEIN_ASSOCIATION: OprF or OprD or PA2760 or PA0189 or PA3038 or PA1025 or PA0240 or PA2213 or PA4137 or PA3588 or PA4179 or PA2420 or OprE
PROTEIN_CLASS: 1.B.-
SOURCE: Curation
DGR: null
DGR_ERROR: null
KEGG: null
METACYC: null
BIGG: null
IMO1056: null
KEGG_PATHWAY: null
METACYC_PATHWAY: null
MODELSEED_PATHWAY: null
REFERENCES: null

285. Thyminose transport via diffusion (extracellular to periplasm, reversible)
   Thyminose [extracellular] ⇌ Thyminose [periplasm]
   Genes: (oprF [PA1777]) or (PA2291) or (oprB [PA3186]) or (PA4099)
   Note: PROTEIN_ASSOCIATION: OprF or OprB or OprA pr PA4099
PROTEIN_CLASS: 1.B.6|1.B.19.1
SOURCE: Curation
DGR: null
DGR_ERROR: null
KEGG: null
METACYC: null
BIGG: null
IMO1056: null
KEGG_PATHWAY: null
METACYC_PATHWAY: null
MODELSEED_PATHWAY: null
REFERENCES: null

286. Isethionate transport via diffusion (extracellular to periplasm, reversible)
   Isethionate [extracellular] ⇌ Isethionate [periplasm]
   Genes: oprF [PA1777]
   Note: PROTEIN_ASSOCIATION: OprF
PROTEIN_CLASS: 1.B.6
SOURCE: Curation
DGR: null
DGR_ERROR: null
KEGG: null
METACYC: null
BIGG: null
IMO1056: null
KEGG_PATHWAY: null
METACYC_PATHWAY: null
MODELSEED_PATHWAY: null
REFERENCES: null

287. Vitamin_B12 transport via diffusion (extracellular to periplasm, reversible)
   Vitamin B12 [extracellular] ⇌ Vitamin B12 [periplasm]
   Genes: oprF [PA1777]
   Note: PROTEIN_ASSOCIATION: OprF
PROTEIN_CLASS: 1.B.6
SOURCE: Curation
DGR: null
DGR_ERROR: null
KEGG: null
METACYC: null
BIGG: null
IMO1056: null
KEGG_PATHWAY: null
METACYC_PATHWAY: null
MODELSEED_PATHWAY: null
REFERENCES: null

288. Ferrichrome transport via diffusion (extracellular to periplasm, reversible)
   Ferrichrome [extracellular] ⇌ Ferrichrome [periplasm]
   Genes: oprF [PA1777]
   Note: PROTEIN_ASSOCIATION: OprF
PROTEIN_CLASS: 1.B.6
SOURCE: Curation
DGR: null
DGR_ERROR: null
KEGG: null
METACYC: null
BIGG: null
IMO1056: null
KEGG_PATHWAY: null
METACYC_PATHWAY: null
MODELSEED_PATHWAY: null
REFERENCES: null

289. Fe-enterochlin transport via diffusion (extracellular to periplasm, reversible)
   Fe-enterochlin [extracellular] ⇌ Fe-enterochlin [periplasm]
   Genes: pfeA [PA2688]
   Note: PROTEIN_ASSOCIATION: PfeA
PROTEIN_CLASS: 1.B.6
SOURCE: Curation
DGR: null
DGR_ERROR: null
KEGG: null
METACYC: null
BIGG: null
IMO1056: null
KEGG_PATHWAY: null
METACYC_PATHWAY: null
MODELSEED_PATHWAY: null
REFERENCES: null

290. Phosphonate transport via diffusion (extracellular to periplasm, reversible)
   Phosphonate [extracellular] ⇌ Phosphonate [periplasm]
   Genes: oprF [PA1777]
   Note: PROTEIN_ASSOCIATION: OprF
PROTEIN_CLASS: 1.B.6
SOURCE: Curation
DGR: null
DGR_ERROR: null
KEGG: null
METACYC: null
BIGG: null
IMO1056: null
KEGG_PATHWAY: null
METACYC_PATHWAY: null
MODELSEED_PATHWAY: null
REFERENCES: null

291. Methanesulfonate transport via diffusion (extracellular to periplasm, reversible)
   methanesulfonate [extracellular] ⇌ methanesulfonate [periplasm]
   Genes: oprF [PA1777]
   Note: PROTEIN_ASSOCIATION: OprF
PROTEIN_CLASS: 1.B.6
SOURCE: Curation
DGR: null
DGR_ERROR: null
KEGG: null
METACYC: null
BIGG: null
IMO1056: null
KEGG_PATHWAY: null
METACYC_PATHWAY: null
MODELSEED_PATHWAY: null
REFERENCES: null

Subsystem: Transport across OM